De Novo Triacylglycerol Biosynthesis TG(i-20:0/12:0/8:0) (SMP0039878, PW040782)

Organism: Homo sapiens
Category: Metabolite Pathway / Metabolic

Description
A triglyceride (TG, triacylglycerol, TAG, or triacylglyceride) is an ester derived from glycerol and three fatty acids. Triglycerides are the main constituents of body fat in humans and other animals, as well as vegetable fat. They are also present in the blood to enable the bidirectional transference of adipose fat and blood glucose from the liver, and are a major component of human skin oils. (Wikipedia) De novo biosynthesis of triglycerides is also known as the phosphatidic acid pathway, and it is mainly associated with the liver and adipose tissue. All membrane-localized enzymes are coloured dark green in the image. First, dihydroxyacetone phosphate (or glycerone phosphate) from glycolysis is used by the cytosolic enzyme glycerol-3-phosphate dehydrogenase [NAD(+)] to synthesize sn-glycerol 3-phosphate. Second, the mitochondrial outer membrane enzyme glycerol-3-phosphate acyltransferase esterifies an acyl-group to the sn-1 position of sn-glycerol 3-phosphate to form 1-acyl-sn-glycerol 3-phosphate (lysophosphatidic acid or LPA). The next three steps are localized to the endoplasmic reticulum membrane. The enzyme 1-acyl-sn-glycerol-3-phosphate acyltransferase converts LPA into phosphatidic acid (1,2-diacyl-sn-glycerol 3-phosphate) by esterifying an acyl-group to the sn-2 position of the glycerol backbone. Next, magnesium-dependent phosphatidate phosphatase catalyzes the conversion of phosphatidic acid into diacylglycerol. Last, the enzyme diacylglycerol O-acyltransferase synthesizes triacylglycerol from diacylglycerol and a fatty acyl-CoA.

Reactions
1. NADH + Dihydroxyacetone phosphate + Hydrogen Ion => NAD + Glycerol 3-phosphate; catalysed by Glycerol-3-phosphate dehydrogenase [NAD(+)], cytoplasmic (GPD1)
2. Isoeicosanoyl-CoA + Glycerol 3-phosphate => Coenzyme A + LPA(i-20:0/0:0); catalysed by Glycerol-3-phosphate acyltransferase 1, mitochondrial (GPAM)
3. LPA(i-20:0/0:0) + Lauroyl-CoA => Coenzyme A + PA(i-20:0/12:0); catalysed by 1-acyl-sn-glycerol-3-phosphate acyltransferase alpha (AGPAT1)
4. Water + PA(i-20:0/12:0) => DG(i-20:0/12:0/0:0) + Phosphate; catalysed by Phosphatidate phosphatase LPIN1 (LPIN1)
5. DG(i-20:0/12:0/0:0) + Octanoyl-CoA => Coenzyme A + TG(i-20:0/12:0/8:0); catalysed by Diacylglycerol O-acyltransferase 1 (DGAT1)

Linked pathways
Glycolysis via Dihydroxyacetone phosphate

Proteins
Glycerol-3-phosphate acyltransferase 1, mitochondrial (GPAM, Q9HCL2); Glycerol-3-phosphate dehydrogenase [NAD(+)], cytoplasmic (GPD1, P21695); 1-acyl-sn-glycerol-3-phosphate acyltransferase alpha (AGPAT1, Q99943); Diacylglycerol O-acyltransferase 1 (DGAT1, O75907); Phosphatidate phosphatase LPIN1 (LPIN1, Q14693)

Metabolites
Coenzyme A; DG(i-20:0/12:0/0:0); Dihydroxyacetone phosphate; Glycerol 3-phosphate; Hydrogen Ion; Isoeicosanoyl-CoA; LPA(i-20:0/0:0); Lauroyl-CoA; NAD; NADH; Octanoyl-CoA; PA(i-20:0/12:0); Phosphate; TG(i-20:0/12:0/8:0); Water

References
PMID 18238778, PMID 21873652, PMID 16214399, PMID 8944226, PMID 24549054, PMID 7772607, PMID 14702039, PMID 17974005